SRR22360825_bin.2 (ParkinsonLab/Chicken_microbiome), a genome-scale metabolic model of an organism or community that the file does not name: subsystems with one or two reactions (part 1 of 2)

1. polyphosphate kinase, EC 2.7.4.1
   ATP + PPi <-> ADP + Triphosphate  (cytosol)
   Genes: k141_71168_1870_221
2. polyphosphate kinase, EC 2.7.4.1
   ATP + Phosphate -> ADP + PPi  (cytosol)
   Genes: k141_71168_1870_221
Subsystem: polyphosphate metabolism

1. ATP:L-methionine S-adenosyltransferase, EC 2.5.1.6, 2.4.2.13
   ATP + H2O + L-Methionine -> H+ + PPi + Phosphate + S-Adenosyl-L-methionine  (cytosol)
   Genes: k141_3769_8_925
2. ATP:L-selenomethione S-adenosyltransferase, EC 2.5.1.6, 2.4.2.13
   ATP + H2O + Selenomethionine -> H+ + PPi + Phosphate + Se-Adenosylselenomethionine  (cytosol)
   Genes: k141_3769_8_925
Subsystem: L-methionine degradation I (to L-homocysteine)

1. ATP:L-methionine S-adenosyltransferase, EC 2.5.1.6, 2.4.2.13
   ATP + H2O + L-Methionine -> H+ + PPi + Phosphate + S-Adenosyl-L-methionine  (cytosol)
   Genes: k141_3769_8_925
2. ATP:L-selenomethione S-adenosyltransferase, EC 2.5.1.6, 2.4.2.13
   ATP + H2O + Selenomethionine -> H+ + PPi + Phosphate + Se-Adenosylselenomethionine  (cytosol)
   Genes: k141_3769_8_925
Subsystem: S-adenosyl-L-methionine cycle II

1. ATP:L-methionine S-adenosyltransferase, EC 2.5.1.6, 2.4.2.13
   ATP + H2O + L-Methionine -> H+ + PPi + Phosphate + S-Adenosyl-L-methionine  (cytosol)
   Genes: k141_3769_8_925
2. ATP:L-selenomethione S-adenosyltransferase, EC 2.5.1.6, 2.4.2.13
   ATP + H2O + Selenomethionine -> H+ + PPi + Phosphate + Se-Adenosylselenomethionine  (cytosol)
   Genes: k141_3769_8_925
Subsystem: S-adenosyl-L-methionine salvage I

1. ATP:L-methionine S-adenosyltransferase, EC 2.5.1.6, 2.4.2.13
   ATP + H2O + L-Methionine -> H+ + PPi + Phosphate + S-Adenosyl-L-methionine  (cytosol)
   Genes: k141_3769_8_925
2. ATP:L-selenomethione S-adenosyltransferase, EC 2.5.1.6, 2.4.2.13
   ATP + H2O + Selenomethionine -> H+ + PPi + Phosphate + Se-Adenosylselenomethionine  (cytosol)
   Genes: k141_3769_8_925
Subsystem: S-adenosyl-L-methionine biosynthesis

1. ATP:L-methionine S-adenosyltransferase, EC 2.5.1.6, 2.4.2.13
   ATP + H2O + L-Methionine -> H+ + PPi + Phosphate + S-Adenosyl-L-methionine  (cytosol)
   Genes: k141_3769_8_925
2. ATP:L-selenomethione S-adenosyltransferase, EC 2.5.1.6, 2.4.2.13
   ATP + H2O + Selenomethionine -> H+ + PPi + Phosphate + Se-Adenosylselenomethionine  (cytosol)
   Genes: k141_3769_8_925
Subsystem: PWY-6151-GS

1. deamido-NAD+:ammonia ligase (AMP-forming), EC 6.3.5.1
   ATP + NH3 + Deamido-NAD -> AMP + 2 H+ + PPi + NAD  (cytosol)
   Genes: k141_22403_44_1660
2. Deamido-NAD+:L-glutamine amido-ligase (AMP-forming), EC 6.3.5.1
   ATP + H2O + Deamido-NAD + L-Glutamine -> AMP + 2 H+ + PPi + NAD + L-Glutamate  (cytosol)
   Genes: k141_22403_44_1660
Subsystem: NAD biosynthesis from 2-amino-3-carboxymuconate semialdehyde

1. deamido-NAD+:ammonia ligase (AMP-forming), EC 6.3.5.1
   ATP + NH3 + Deamido-NAD -> AMP + 2 H+ + PPi + NAD  (cytosol)
   Genes: k141_22403_44_1660
2. Deamido-NAD+:L-glutamine amido-ligase (AMP-forming), EC 6.3.5.1
   ATP + H2O + Deamido-NAD + L-Glutamine -> AMP + 2 H+ + PPi + NAD + L-Glutamate  (cytosol)
   Genes: k141_22403_44_1660
Subsystem: NAD salvage pathway II (PNC IV cycle)

1. deamido-NAD+:ammonia ligase (AMP-forming), EC 6.3.5.1
   ATP + NH3 + Deamido-NAD -> AMP + 2 H+ + PPi + NAD  (cytosol)
   Genes: k141_22403_44_1660
2. Deamido-NAD+:L-glutamine amido-ligase (AMP-forming), EC 6.3.5.1
   ATP + H2O + Deamido-NAD + L-Glutamine -> AMP + 2 H+ + PPi + NAD + L-Glutamate  (cytosol)
   Genes: k141_22403_44_1660
Subsystem: NAD salvage pathway I (PNC VI cycle)

1. AMP:diphosphate phospho-D-ribosyltransferase, EC 2.4.2.8
   PRPP + Adenine -> AMP + H+ + PPi  (cytosol)
   Genes: k141_144605_167_703
2. GMP:diphosphate 5-phospho-alpha-D-ribosyltransferase, EC 2.4.2.22
   PRPP + Guanine -> H+ + PPi + GMP  (cytosol)
   Genes: k141_144605_167_703
Subsystem: adenine and adenosine salvage II

1. AMP:diphosphate phospho-D-ribosyltransferase, EC 2.4.2.8
   PRPP + Adenine -> AMP + H+ + PPi  (cytosol)
   Genes: k141_144605_167_703
2. GMP:diphosphate 5-phospho-alpha-D-ribosyltransferase, EC 2.4.2.22
   PRPP + Guanine -> H+ + PPi + GMP  (cytosol)
   Genes: k141_144605_167_703
Subsystem: (aminomethyl)phosphonate degradation

1. AMP:diphosphate phospho-D-ribosyltransferase, EC 2.4.2.8
   PRPP + Adenine -> AMP + H+ + PPi  (cytosol)
   Genes: k141_144605_167_703
2. GMP:diphosphate 5-phospho-alpha-D-ribosyltransferase, EC 2.4.2.22
   PRPP + Guanine -> H+ + PPi + GMP  (cytosol)
   Genes: k141_144605_167_703
Subsystem: glyphosate degradation III

1. 2,5-dioxopentanoate:NADP+ 5-oxidoreductase, EC 1.2.1.3, 1.1.1.70
   H2O + NADP + 2,5-Dioxopentanoate <-> 2 H+ + NADPH + 2-Oxoglutarate  (cytosol)
   Genes: k141_133121_1841_789
Subsystem: trans-4-hydroxy-L-proline degradation II

1. 2,5-dioxopentanoate:NADP+ 5-oxidoreductase, EC 1.2.1.3, 1.1.1.70
   H2O + NADP + 2,5-Dioxopentanoate <-> 2 H+ + NADPH + 2-Oxoglutarate  (cytosol)
   Genes: k141_133121_1841_789
Subsystem: L-arabinose degradation III

1. 2,5-dioxopentanoate:NADP+ 5-oxidoreductase, EC 1.2.1.3, 1.1.1.70
   H2O + NADP + 2,5-Dioxopentanoate <-> 2 H+ + NADPH + 2-Oxoglutarate  (cytosol)
   Genes: k141_133121_1841_789
Subsystem: D-galacturonate degradation II

1. 2,5-dioxopentanoate:NADP+ 5-oxidoreductase, EC 1.2.1.3, 1.1.1.70
   H2O + NADP + 2,5-Dioxopentanoate <-> 2 H+ + NADPH + 2-Oxoglutarate  (cytosol)
   Genes: k141_133121_1841_789
Subsystem: D-galactarate degradation II

1. 2,5-dioxopentanoate:NADP+ 5-oxidoreductase, EC 1.2.1.3, 1.1.1.70
   H2O + NADP + 2,5-Dioxopentanoate <-> 2 H+ + NADPH + 2-Oxoglutarate  (cytosol)
   Genes: k141_133121_1841_789
Subsystem: D-glucarate degradation II

1. 2,5-dioxopentanoate:NADP+ 5-oxidoreductase, EC 1.2.1.3, 1.1.1.70
   H2O + NADP + 2,5-Dioxopentanoate <-> 2 H+ + NADPH + 2-Oxoglutarate  (cytosol)
   Genes: k141_133121_1841_789
Subsystem: D-glucuronate degradation II

1. 2,5-dioxopentanoate:NADP+ 5-oxidoreductase, EC 1.2.1.3, 1.1.1.70
   H2O + NADP + 2,5-Dioxopentanoate <-> 2 H+ + NADPH + 2-Oxoglutarate  (cytosol)
   Genes: k141_133121_1841_789
Subsystem: L-lyxonate degradation

1. 2,5-dioxopentanoate:NADP+ 5-oxidoreductase, EC 1.2.1.3, 1.1.1.70
   H2O + NADP + 2,5-Dioxopentanoate <-> 2 H+ + NADPH + 2-Oxoglutarate  (cytosol)
   Genes: k141_133121_1841_789
Subsystem: D-xylose degradation V

1. UTP:alpha-D-glucose-1-phosphate uridylyltransferase, EC 2.7.7.64, 2.7.7.9
   UTP + Glucose-1-phosphate <-> PPi + UDP-glucose  (cytosol)
   Genes: k141_104081_1225_1908
Subsystem: type I lipoteichoic acid biosynthesis (S. aureus)

1. ATP:acetate phosphotransferase, EC 2.7.2.1
   ATP + Acetate <-> ADP + Acetylphosphate  (cytosol)
   Genes: k141_48893_217_1455
Subsystem: L-lysine fermentation to acetate and butanoate

1. ATP:acetate phosphotransferase, EC 2.7.2.1
   ATP + Acetate <-> ADP + Acetylphosphate  (cytosol)
   Genes: k141_48893_217_1455
2. 5,10-Methenyltetrahydrofolate 5-hydrolase(decyclizing), EC 3.5.4.9
   H2O + 5-10-Methenyltetrahydrofolate <-> H+ + 10-Formyltetrahydrofolate  (cytosol)
   Genes: k141_171867_1_693
Subsystem: purine nucleobases degradation I (anaerobic)

1. ATP:acetate phosphotransferase, EC 2.7.2.1
   ATP + Acetate <-> ADP + Acetylphosphate  (cytosol)
   Genes: k141_48893_217_1455
Subsystem: gallate degradation III (anaerobic)

1. ATP:acetate phosphotransferase, EC 2.7.2.1
   ATP + Acetate <-> ADP + Acetylphosphate  (cytosol)
   Genes: k141_48893_217_1455
Subsystem: acetate and ATP formation from acetyl-CoA I

1. ATP:acetate phosphotransferase, EC 2.7.2.1
   ATP + Acetate <-> ADP + Acetylphosphate  (cytosol)
   Genes: k141_48893_217_1455
Subsystem: pyruvate fermentation to acetate II

1. ATP:acetate phosphotransferase, EC 2.7.2.1
   ATP + Acetate <-> ADP + Acetylphosphate  (cytosol)
   Genes: k141_48893_217_1455
Subsystem: glycine degradation (Stickland reaction)

1. ATP:acetate phosphotransferase, EC 2.7.2.1
   ATP + Acetate <-> ADP + Acetylphosphate  (cytosol)
   Genes: k141_48893_217_1455
Subsystem: lactate fermentation to acetate, CO2 and hydrogen (Desulfovibrionales)

1. acetyl-CoA:oxaloacetate C-acetyltransferase (thioester-hydrolysing), EC 2.3.3.3, 2.3.3.16, 2.3.3.1, 4.1.3.7
   H2O + Acetyl-CoA + Oxaloacetate -> H+ + CoA + Citrate  (cytosol)
   Genes: k141_68031_676_2001
Subsystem: glyoxylate cycle

1. acetyl-CoA:oxaloacetate C-acetyltransferase (thioester-hydrolysing), EC 2.3.3.3, 2.3.3.16, 2.3.3.1, 4.1.3.7
   H2O + Acetyl-CoA + Oxaloacetate -> H+ + CoA + Citrate  (cytosol)
   Genes: k141_68031_676_2001
2. (S)-malate hydro-lyase (fumarate-forming), EC 4.2.1.2
   L-Malate <-> H2O + Fumarate  (cytosol)
   Genes: k141_93440_1524_2894
Subsystem: TCA cycle IV (2-oxoglutarate decarboxylase)

1. acetyl-CoA:oxaloacetate C-acetyltransferase (thioester-hydrolysing), EC 2.3.3.3, 2.3.3.16, 2.3.3.1, 4.1.3.7
   H2O + Acetyl-CoA + Oxaloacetate -> H+ + CoA + Citrate  (cytosol)
   Genes: k141_68031_676_2001
2. (S)-malate hydro-lyase (fumarate-forming), EC 4.2.1.2
   L-Malate <-> H2O + Fumarate  (cytosol)
   Genes: k141_93440_1524_2894
Subsystem: partial TCA cycle (obligate autotrophs)

1. acetyl-CoA:oxaloacetate C-acetyltransferase (thioester-hydrolysing), EC 2.3.3.3, 2.3.3.16, 2.3.3.1, 4.1.3.7
   H2O + Acetyl-CoA + Oxaloacetate -> H+ + CoA + Citrate  (cytosol)
   Genes: k141_68031_676_2001
2. (S)-malate hydro-lyase (fumarate-forming), EC 4.2.1.2
   L-Malate <-> H2O + Fumarate  (cytosol)
   Genes: k141_93440_1524_2894
Subsystem: methylaspartate cycle

1. acetyl-CoA:oxaloacetate C-acetyltransferase (thioester-hydrolysing), EC 2.3.3.3, 2.3.3.16, 2.3.3.1, 4.1.3.7
   H2O + Acetyl-CoA + Oxaloacetate -> H+ + CoA + Citrate  (cytosol)
   Genes: k141_68031_676_2001
2. (S)-malate hydro-lyase (fumarate-forming), EC 4.2.1.2
   L-Malate <-> H2O + Fumarate  (cytosol)
   Genes: k141_93440_1524_2894
Subsystem: TCA cycle V (2-oxoglutarate synthase)

1. acetyl-CoA:oxaloacetate C-acetyltransferase (thioester-hydrolysing), EC 2.3.3.3, 2.3.3.16, 2.3.3.1, 4.1.3.7
   H2O + Acetyl-CoA + Oxaloacetate -> H+ + CoA + Citrate  (cytosol)
   Genes: k141_68031_676_2001
2. (S)-malate hydro-lyase (fumarate-forming), EC 4.2.1.2
   L-Malate <-> H2O + Fumarate  (cytosol)
   Genes: k141_93440_1524_2894
Subsystem: TCA cycle VII (acetate-producers)

1. acetyl-CoA:oxaloacetate C-acetyltransferase (thioester-hydrolysing), EC 2.3.3.3, 2.3.3.16, 2.3.3.1, 4.1.3.7
   H2O + Acetyl-CoA + Oxaloacetate -> H+ + CoA + Citrate  (cytosol)
   Genes: k141_68031_676_2001
2. (S)-malate hydro-lyase (fumarate-forming), EC 4.2.1.2
   L-Malate <-> H2O + Fumarate  (cytosol)
   Genes: k141_93440_1524_2894
Subsystem: TCA cycle VI (Helicobacter)

1. acetyl-CoA:oxaloacetate C-acetyltransferase (thioester-hydrolysing), EC 2.3.3.3, 2.3.3.16, 2.3.3.1, 4.1.3.7
   H2O + Acetyl-CoA + Oxaloacetate -> H+ + CoA + Citrate  (cytosol)
   Genes: k141_68031_676_2001
2. (S)-malate hydro-lyase (fumarate-forming), EC 4.2.1.2
   L-Malate <-> H2O + Fumarate  (cytosol)
   Genes: k141_93440_1524_2894
Subsystem: TCA cycle I (prokaryotic)

1. L-Alanine:glyoxylate aminotransferase, EC 2.6.1.44
   L-Alanine + Glyoxalate -> Pyruvate + Glycine  (cytosol)
   Genes: k141_109646_2943_1786
Subsystem: glycine biosynthesis III

1. UDP-N-acetyl-D-glucosamine 4-epimerase, EC 5.1.3.7
   UDP-N-acetylglucosamine <-> UDP-N-acetyl-D-galactosamine  (cytosol)
   Genes: k141_87679_1770_769
Subsystem: UDP-N-acetyl-D-galactosamine biosynthesis I

1. UDP-N-acetyl-D-glucosamine 4-epimerase, EC 5.1.3.7
   UDP-N-acetylglucosamine <-> UDP-N-acetyl-D-galactosamine  (cytosol)
   Genes: k141_87679_1770_769
Subsystem: teichuronic acid biosynthesis (B. subtilis 168)

1. L-Aspartate:ammonia ligase (AMP-forming), EC 6.3.1.1
   ATP + NH3 + L-Aspartate -> AMP + 2 H+ + PPi + L-Asparagine  (cytosol)
   Genes: k141_77609_911_1873
Subsystem: L-asparagine biosynthesis I

1. L-Aspartate:ammonia ligase (AMP-forming), EC 6.3.1.1
   ATP + NH3 + L-Aspartate -> AMP + 2 H+ + PPi + L-Asparagine  (cytosol)
   Genes: k141_77609_911_1873
Subsystem: L-asparagine biosynthesis II

1. L-Asparagine amidohydrolase, EC 3.5.1.38, 3.5.1.1
   H2O + L-Asparagine -> NH3 + L-Aspartate  (cytosol)
   Genes: k141_3390_365_1354
Subsystem: L-asparagine degradation I

1. L-Asparagine amidohydrolase, EC 3.5.1.38, 3.5.1.1
   H2O + L-Asparagine -> NH3 + L-Aspartate  (cytosol)
   Genes: k141_3390_365_1354
Subsystem: PWY-8402

1. L-Aspartate ammonia-lyase, EC 4.3.1.1
   L-Aspartate -> NH3 + Fumarate  (cytosol)
   Genes: k141_93440_1533_2909
Subsystem: L-aspartate degradation II (aerobic)

1. L-Aspartate ammonia-lyase, EC 4.3.1.1
   L-Aspartate -> NH3 + Fumarate  (cytosol)
   Genes: k141_93440_1533_2909
Subsystem: L-aspartate degradation III (anaerobic)

1. L-Aspartate ammonia-lyase, EC 4.3.1.1
   L-Aspartate -> NH3 + Fumarate  (cytosol)
   Genes: k141_93440_1533_2909
Subsystem: PWY-8419

1. ATP:CMP phosphotransferase, EC 2.7.4.22, 2.7.4.14, 2.7.4.5
   ATP + H+ + CMP -> ADP + CDP  (cytosol)
   Genes: k141_1672_2072_2767 or k141_91393_795_1433
2. ATP:dCMP phosphotransferase, EC 2.7.4.22, 2.7.4.14, 2.7.4.5
   ATP + H+ + dCMP <-> ADP + dCDP  (cytosol)
   Genes: k141_1672_2072_2767 or k141_91393_795_1433
Subsystem: CMP phosphorylation

1. acetyl-CoA:L-serine O-acetyltransferase, EC 2.3.1.30
   Acetyl-CoA + L-Serine -> CoA + O-Acetyl-L-serine  (cytosol)
   Genes: k141_101666_2557_1916
2. O3-acetyl-L-serine:thiosulfate 2-amino-2-carboxyethyltransferase (reducing, L-cysteine-forming), EC 2.5.1.49
   O-Acetyl-L-serine + H2S2O3 + trdrd -> H+ + Acetate + L-Cysteine + Sulfite + trdox  (cytosol)
   Genes: k141_154584_706_1962
Subsystem: L-cysteine biosynthesis I

1. acetyl-CoA:L-serine O-acetyltransferase, EC 2.3.1.30
   Acetyl-CoA + L-Serine -> CoA + O-Acetyl-L-serine  (cytosol)
   Genes: k141_101666_2557_1916
Subsystem: D-cycloserine biosynthesis

1. acetyl-CoA:L-serine O-acetyltransferase, EC 2.3.1.30
   Acetyl-CoA + L-Serine -> CoA + O-Acetyl-L-serine  (cytosol)
   Genes: k141_101666_2557_1916
Subsystem: L-cysteine biosynthesis VII (from S-sulfo-L-cysteine)

1. Phosphoenolpyruvate:UDP-N-acetyl-D-glucosamine 1-carboxyvinyl-transferase, EC 2.5.1.7
   Phosphoenolpyruvate + UDP-N-acetylglucosamine -> Phosphate + UDP-N-acetylglucosamine enolpyruvate  (cytosol)
   Genes: k141_94038_1583_339
2. UDP-N-acetylmuramoyl-L-alanyl-D-glutamate:(L)-meso-2,6-diaminoheptanedioate gamma-ligase (ADP-forming), EC 6.3.2.13
   ATP + meso-2,6-Diaminopimelate + UDP-N-acetylmuramoyl-L-alanyl-D-glutamate -> H+ + ADP + Phosphate + UDP-N-acetylmuramoyl-L-alanyl-D-gamma-glutamyl-meso-2-6-diaminopimelate  (cytosol)
   Genes: k141_5394_1635_232
Subsystem: UDP-N-acetylmuramoyl-pentapeptide biosynthesis III (meso-diaminopimelate containing)

1. L-Tryptophan:2-oxoglutarate aminotransferase, EC 2.6.1.1, 2.6.1.57, 2.6.1.27
   2-Oxoglutarate + L-Tryptophan <-> L-Glutamate + Indolepyruvate  (cytosol)
   Genes: k141_109646_2943_1786
2. 5-Hydroxy-L-tryptophan:2-oxoglutarate aminotransferase, EC 2.6.1.1, 2.6.1.57, 2.6.1.27
   2-Oxoglutarate + 5-Hydroxy-L-tryptophan <-> L-Glutamate + 5-Hydroxyindolepyruvate  (cytosol)
   Genes: k141_109646_2943_1786
Subsystem: L-tyrosine degradation II

1. L-Tryptophan:2-oxoglutarate aminotransferase, EC 2.6.1.1, 2.6.1.57, 2.6.1.27
   2-Oxoglutarate + L-Tryptophan <-> L-Glutamate + Indolepyruvate  (cytosol)
   Genes: k141_109646_2943_1786
2. 5-Hydroxy-L-tryptophan:2-oxoglutarate aminotransferase, EC 2.6.1.1, 2.6.1.57, 2.6.1.27
   2-Oxoglutarate + 5-Hydroxy-L-tryptophan <-> L-Glutamate + 5-Hydroxyindolepyruvate  (cytosol)
   Genes: k141_109646_2943_1786
Subsystem: 4-hydroxyphenylpyruvate biosynthesis

1. L-Tryptophan:2-oxoglutarate aminotransferase, EC 2.6.1.1, 2.6.1.57, 2.6.1.27
   2-Oxoglutarate + L-Tryptophan <-> L-Glutamate + Indolepyruvate  (cytosol)
   Genes: k141_109646_2943_1786
2. 5-Hydroxy-L-tryptophan:2-oxoglutarate aminotransferase, EC 2.6.1.1, 2.6.1.57, 2.6.1.27
   2-Oxoglutarate + 5-Hydroxy-L-tryptophan <-> L-Glutamate + 5-Hydroxyindolepyruvate  (cytosol)
   Genes: k141_109646_2943_1786
Subsystem: L-tyrosine degradation IV (to 4-methylphenol)

1. L-Tryptophan:2-oxoglutarate aminotransferase, EC 2.6.1.1, 2.6.1.57, 2.6.1.27
   2-Oxoglutarate + L-Tryptophan <-> L-Glutamate + Indolepyruvate  (cytosol)
   Genes: k141_109646_2943_1786
2. 5-Hydroxy-L-tryptophan:2-oxoglutarate aminotransferase, EC 2.6.1.1, 2.6.1.57, 2.6.1.27
   2-Oxoglutarate + 5-Hydroxy-L-tryptophan <-> L-Glutamate + 5-Hydroxyindolepyruvate  (cytosol)
   Genes: k141_109646_2943_1786
Subsystem: indole-3-acetate biosynthesis VI (bacteria)

1. L-Tryptophan:2-oxoglutarate aminotransferase, EC 2.6.1.1, 2.6.1.57, 2.6.1.27
   2-Oxoglutarate + L-Tryptophan <-> L-Glutamate + Indolepyruvate  (cytosol)
   Genes: k141_109646_2943_1786
2. 5-Hydroxy-L-tryptophan:2-oxoglutarate aminotransferase, EC 2.6.1.1, 2.6.1.57, 2.6.1.27
   2-Oxoglutarate + 5-Hydroxy-L-tryptophan <-> L-Glutamate + 5-Hydroxyindolepyruvate  (cytosol)
   Genes: k141_109646_2943_1786
Subsystem: L-tyrosine degradation I

1. L-Tryptophan:2-oxoglutarate aminotransferase, EC 2.6.1.1, 2.6.1.57, 2.6.1.27
   2-Oxoglutarate + L-Tryptophan <-> L-Glutamate + Indolepyruvate  (cytosol)
   Genes: k141_109646_2943_1786
2. 5-Hydroxy-L-tryptophan:2-oxoglutarate aminotransferase, EC 2.6.1.1, 2.6.1.57, 2.6.1.27
   2-Oxoglutarate + 5-Hydroxy-L-tryptophan <-> L-Glutamate + 5-Hydroxyindolepyruvate  (cytosol)
   Genes: k141_109646_2943_1786
Subsystem: L-tyrosine biosynthesis I

1. L-Phenylalanine:2-oxoglutarate aminotransferase, EC 2.6.1.1, 2.6.1.57, 2.6.1.27
   2-Oxoglutarate + L-Phenylalanine <-> L-Glutamate + Phenylpyruvate  (cytosol)
   Genes: k141_109646_2943_1786
Subsystem: L-homophenylalanine biosynthesis

1. (S)-Lactate:NAD+ oxidoreductase, EC 1.1.1.27
   NAD + L-Lactate <-> H+ + Pyruvate + NADH  (cytosol)
   Genes: k141_93440_557_1486
2. 3-Mercaptolactate:NAD+ oxidoreductase, EC 1.1.1.27
   NAD + 3-Mercaptolactate <-> H+ + NADH + Mercaptopyruvate  (cytosol)
   Genes: k141_93440_557_1486
Subsystem: pyruvate fermentation to lactate

1. (R)-Lactate:NAD+ oxidoreductase, EC 1.1.1.28
   NAD + D-Lactate <-> H+ + Pyruvate + NADH  (cytosol)
   Genes: k141_19720_2005_1052
Subsystem: L-alanine degradation II (to D-lactate)

1. (R)-Lactate:NAD+ oxidoreductase, EC 1.1.1.28
   NAD + D-Lactate <-> H+ + Pyruvate + NADH  (cytosol)
   Genes: k141_19720_2005_1052
Subsystem: vancomycin resistance I

1. (R)-Lactate:NAD+ oxidoreductase, EC 1.1.1.28
   NAD + D-Lactate <-> H+ + Pyruvate + NADH  (cytosol)
   Genes: k141_19720_2005_1052
Subsystem: PWY-8274

1. Glycolate:NAD+ oxidoreductase, EC 1.1.1.29
   NAD + Glycolate -> H+ + Glyoxalate + NADH  (cytosol)
   Genes: k141_106574_20_853
2. D-Glycerate:NAD+ 2-oxidoreductase, EC 1.1.1.81
   NAD + Glycerate <-> H+ + NADH + Hydroxypyruvate  (cytosol)
   Genes: k141_106574_20_853
Subsystem: D-xylose degradation IV

1. Glycolate:NAD+ oxidoreductase, EC 1.1.1.29
   NAD + Glycolate -> H+ + Glyoxalate + NADH  (cytosol)
   Genes: k141_106574_20_853
2. D-Glycerate:NAD+ 2-oxidoreductase, EC 1.1.1.81
   NAD + Glycerate <-> H+ + NADH + Hydroxypyruvate  (cytosol)
   Genes: k141_106574_20_853
Subsystem: photorespiration II

1. L-Cysteine hydrogen-sulfide-lyase (deaminating; pyruvate-forming), EC 4.4.1.1, 4.2.1.15
   H2O + L-Cysteine -> H+ + NH3 + Pyruvate + H2S  (cytosol)
   Genes: k141_154584_865_1983
2. L-Cystine L-Cysteine-lyase (deaminating), EC 4.4.1.1, 4.2.1.15
   H2O + L-Cystine <-> NH3 + Pyruvate + Thiocysteine  (cytosol)
   Genes: k141_154584_865_1983
Subsystem: S-(6-hydroxy-4-methylhexan-4-yl)-L-cysteinylglycine degradation

1. sucrose glucohydrolase, EC 3.2.1.26, 3.2.1.48
   H2O + Sucrose -> D-Glucose + D-Fructose  (cytosol)
   Genes: k141_140317_2254_836 or k141_143114_2739_1588
2. sucrose alpha-glucohydrolase, EC 3.2.1.26, 3.2.1.48
   H2O + Sucrose -> ALPHA-D-GLUCOSE + FRUCTOSE  (cytosol)
   Genes: k141_140317_2254_836 or k141_143114_2739_1588
Subsystem: sucrose degradation III (sucrose invertase)

1. ATP:glycerol 3-phosphotransferase, EC 2.7.1.30
   ATP + Glycerol -> H+ + ADP + Glycerol-3-phosphate  (cytosol)
   Genes: k141_47757_2540_1065
Subsystem: glycerol degradation I

1. L-Cysteine:2-oxoglutarate aminotransferase, EC 2.6.1.1
   2-Oxoglutarate + L-Cysteine <-> L-Glutamate + Mercaptopyruvate  (cytosol)
   Genes: k141_109646_2943_1786
Subsystem: L-cysteine degradation III

1. 3-aminopropanal:NAD+ oxidoreductase, EC 1.2.1.3, 1.1.1.70
   2 H+ + NADH + beta-Alanine <-> H2O + NAD + 3-Aminopropanal  (cytosol)
   Genes: k141_133121_1841_789
2. 4-aminobutanal:NAD+ 1-oxidoreductase, EC 1.2.1.3, 1.1.1.70
   H2O + NAD + 4-Aminobutanal -> 2 H+ + NADH + GABA  (cytosol)
   Genes: k141_133121_1841_789
Subsystem: putrescine degradation I

1. 3-aminopropanal:NAD+ oxidoreductase, EC 1.2.1.3, 1.1.1.70
   2 H+ + NADH + beta-Alanine <-> H2O + NAD + 3-Aminopropanal  (cytosol)
   Genes: k141_133121_1841_789
2. 4-aminobutanal:NAD+ 1-oxidoreductase, EC 1.2.1.3, 1.1.1.70
   H2O + NAD + 4-Aminobutanal -> 2 H+ + NADH + GABA  (cytosol)
   Genes: k141_133121_1841_789
Subsystem: L-lysine degradation I

1. 3-aminopropanal:NAD+ oxidoreductase, EC 1.2.1.3, 1.1.1.70
   2 H+ + NADH + beta-Alanine <-> H2O + NAD + 3-Aminopropanal  (cytosol)
   Genes: k141_133121_1841_789
2. 4-aminobutanal:NAD+ 1-oxidoreductase, EC 1.2.1.3, 1.1.1.70
   H2O + NAD + 4-Aminobutanal -> 2 H+ + NADH + GABA  (cytosol)
   Genes: k141_133121_1841_789
Subsystem: putrescine degradation IV

1. 3-aminopropanal:NAD+ oxidoreductase, EC 1.2.1.3, 1.1.1.70
   2 H+ + NADH + beta-Alanine <-> H2O + NAD + 3-Aminopropanal  (cytosol)
   Genes: k141_133121_1841_789
2. 4-aminobutanal:NAD+ 1-oxidoreductase, EC 1.2.1.3, 1.1.1.70
   H2O + NAD + 4-Aminobutanal -> 2 H+ + NADH + GABA  (cytosol)
   Genes: k141_133121_1841_789
Subsystem: putrescine degradation V

1. 3-aminopropanal:NAD+ oxidoreductase, EC 1.2.1.3, 1.1.1.70
   2 H+ + NADH + beta-Alanine <-> H2O + NAD + 3-Aminopropanal  (cytosol)
   Genes: k141_133121_1841_789
2. 4-aminobutanal:NAD+ 1-oxidoreductase, EC 1.2.1.3, 1.1.1.70
   H2O + NAD + 4-Aminobutanal -> 2 H+ + NADH + GABA  (cytosol)
   Genes: k141_133121_1841_789
Subsystem: L-lysine degradation X

1. CTP:alpha-D-glucose-1-phosphate cytidylyltransferase, EC 2.7.7.33
   Glucose-1-phosphate + CTP <-> PPi + CDP-glucose  (cytosol)
   Genes: k141_104081_1225_1908
2. CDPglucose 4,6-hydro-lyase, EC 4.2.1.45
   CDP-glucose -> H2O + CDP-4-dehydro-6-deoxy-D-glucose  (cytosol)
   Genes: k141_100885_152_1183
Subsystem: CDP-4-dehydro-3,6-dideoxy-D-glucose biosynthesis

1. glycerol:NAD+ 2-oxidoreductase, EC 1.1.1.6
   NAD + Glycerol <-> H+ + NADH + Glycerone  (cytosol)
   Genes: k141_117097_513_1652
Subsystem: glycerol degradation V

1. glycerol:NAD+ 2-oxidoreductase, EC 1.1.1.6
   NAD + Glycerol <-> H+ + NADH + Glycerone  (cytosol)
   Genes: k141_117097_513_1652
Subsystem: glycerol degradation II

1. Glycerol:NAD+ oxidoreductase, EC 1.1.1.1
   NAD + Glycerol <-> H+ + NADH + D-Glyceraldehyde  (cytosol)
   Genes: k141_117097_522_1652
2. Glycerol:NADP+ oxidoreductase, EC 1.1.1.2
   NADP + Glycerol <-> H+ + NADPH + D-Glyceraldehyde  (cytosol)
   Genes: k141_117097_516_1655 or k141_72776_1_1185
Subsystem: methylglyoxal degradation III

1. 2-deoxy-D-ribose-5-phosphate acetaldehyde-lyase (D-glyceraldehyde-3-phosphate-forming), EC 4.1.2.4
   deoxyribose-5-phosphate <-> Acetaldehyde + Glyceraldehyde3-phosphate  (cytosol)
   Genes: k141_141960_3994_3359
Subsystem: 2-deoxy-D-ribose degradation I

1. 5-phosphoribosylamine:diphosphate phospho-alpha-D-ribosyltransferase (glutamate-amidating), EC 2.4.2.14
   H2O + PRPP + L-Glutamine -> H+ + PPi + L-Glutamate + 5-Phosphoribosylamine  (cytosol)
   Genes: k141_70263_1212_2540
2. 2-(Formamido)-N1-(5-phosphoribosyl)acetamidine cyclo-ligase (ADP-forming), EC 6.3.3.1
   ATP + 5'-Phosphoribosylformylglycinamidine -> H+ + ADP + Phosphate + AIR  (cytosol)
   Genes: k141_102824_1829_1053
Subsystem: 5-aminoimidazole ribonucleotide biosynthesis II

1. (S)-malate hydro-lyase (fumarate-forming), EC 4.2.1.2
   L-Malate <-> H2O + Fumarate  (cytosol)
   Genes: k141_93440_1524_2894
Subsystem: pyruvate fermentation to propanoate I

1. (S)-malate hydro-lyase (fumarate-forming), EC 4.2.1.2
   L-Malate <-> H2O + Fumarate  (cytosol)
   Genes: k141_93440_1524_2894
Subsystem: reductive TCA cycle I

1. (S)-malate hydro-lyase (fumarate-forming), EC 4.2.1.2
   L-Malate <-> H2O + Fumarate  (cytosol)
   Genes: k141_93440_1524_2894
Subsystem: incomplete reductive TCA cycle

1. (S)-malate hydro-lyase (fumarate-forming), EC 4.2.1.2
   L-Malate <-> H2O + Fumarate  (cytosol)
   Genes: k141_93440_1524_2894
Subsystem: reductive TCA cycle II

1. 2-(Nomega-L-arginino)succinate arginine-lyase (fumarate-forming), EC 4.3.2.1
   L-Argininosuccinate <-> Fumarate + L-Arginine  (cytosol)
   Genes: k141_74111_2024_675
Subsystem: urea cycle

1. 2-(Nomega-L-arginino)succinate arginine-lyase (fumarate-forming), EC 4.3.2.1
   L-Argininosuccinate <-> Fumarate + L-Arginine  (cytosol)
   Genes: k141_74111_2024_675
Subsystem: L-arginine biosynthesis IV (archaebacteria)

1. Isopentenyl-diphosphate delta3-delta2-isomerase, EC 5.3.3.2
   Isopentenyldiphosphate <-> DMAPP  (cytosol)
2. Isopentenyl phosphate isomerase, EC 5.3.3.2
   Isopentenyl phosphate <-> DMAP  (cytosol)
Subsystem: mevalonate pathway II (archaea)

1. Isopentenyl-diphosphate delta3-delta2-isomerase, EC 5.3.3.2
   Isopentenyldiphosphate <-> DMAPP  (cytosol)
2. Isopentenyl phosphate isomerase, EC 5.3.3.2
   Isopentenyl phosphate <-> DMAP  (cytosol)
Subsystem: mono-trans, poly-cis decaprenyl phosphate biosynthesis

1. Isopentenyl-diphosphate delta3-delta2-isomerase, EC 5.3.3.2
   Isopentenyldiphosphate <-> DMAPP  (cytosol)
2. Isopentenyl phosphate isomerase, EC 5.3.3.2
   Isopentenyl phosphate <-> DMAP  (cytosol)
Subsystem: bisabolene biosynthesis (engineered)

1. Isopentenyl-diphosphate delta3-delta2-isomerase, EC 5.3.3.2
   Isopentenyldiphosphate <-> DMAPP  (cytosol)
2. Isopentenyl phosphate isomerase, EC 5.3.3.2
   Isopentenyl phosphate <-> DMAP  (cytosol)
Subsystem: isoprene biosynthesis II (engineered)